One subsystem of 856.21 (emmamglass/PATHGENN), a genome-scale metabolic model of Fusobacterium varium: 6 reactions and 17 genes.
The model file names no subsystems; reactions are grouped by the subsystem or pathway that their identifiers have in BiGG, VMH, KEGG or MetaCyc, so a group may be only a fragment of its pathway.
The model names genes by KEGG entries, such as hals:D7D81_04600. These are probably homologs, not this organism's own genes.

1. ethylnitronate:oxygen 2-oxidoreductase (nitrite-forming), EC 1.13.12.16
   Ethylnitronate + O2 + FMNH2 + H+ <=> Acetaldehyde + H2O + FMN + Nitrite  (cytosol)
   Genes: hals:D7D81_04600 or abut:Ami103574_14870 or ful:C4N20_10290

2. ammonium-hydroxide:NADP+ oxidoreductase, EC 1.7.1.4
   Nitrite + 3 NADH + 4 H+ => NH4OH + H2O + 3 NAD  (cytosol)
   Genes: hpk:Hprae_0884 or fva:FV113G1_06790 or cld:CLSPO_c13540

3. reduced ferredoxin:dinitrogen oxidoreductase (ATP-hydrolysing), EC 1.18.6.1
   N2 + 16 H2O + 16 ATP + 8 Reducedferredoxin <=> 16 ADP + 16 Phosphate + 2 NH3 + 6 H+ + 8 Oxidizedferredoxin + H2  (cytosol)
   Genes: fhw:RN87_10125 or dwd:DSCW_30950 or fnt:HMPREF0405_00340 or geo:Geob_2467

4. Hydroxylamine Reductase (Nadh), EC 1.7.1.10, 1.7.99.1
   Hydroxylamine + NADH + 2 H+ => H2O + NAD + NH3  (cytosol)
   Genes: capr:EQM14_10115 or mew:MSWAN_2151 or fva:FV113G1_13630

5. Nitrile aminohydrolase, EC 3.5.5.1, 3.5.5.2, 3.5.5.5
   R-CN + 2 H2O <=> NH3 + Carboxylic acid  (cytosol)
   Genes: gms:SOIL9_79060 or ful:C4N20_08085

6. ATP:carbamate phosphotransferase, EC 2.7.2.2
   Carbamate + ATP <=> ADP + Carbamoylphosphate  (cytosol)
   Genes: fva:FV113G1_24580 or fva:FV113G1_24590

Genes: hpk:Hprae_0884, fva:FV113G1_06790, cld:CLSPO_c13540, hals:D7D81_04600, abut:Ami103574_14870, ful:C4N20_10290, fhw:RN87_10125, dwd:DSCW_30950, fnt:HMPREF0405_00340, geo:Geob_2467, capr:EQM14_10115, mew:MSWAN_2151, fva:FV113G1_13630, gms:SOIL9_79060, ful:C4N20_08085, fva:FV113G1_24580, fva:FV113G1_24590

Subsystem: Nitrogen metabolism